AGORA2 Helicobacter pylori Shi470: Propanoate metabolism
Organism: Helicobacter pylori Shi470
7 reactions and 10 genes.
Reactions are grouped by the subsystem they have in other AGORA2 strains.

reaction | equation | compartment | EC | gene rule | PMID
BFAPT: ATP:branched-chain-fatty-acid 1-phosphotransferase | ATP + proton + Isobutyrate, 2-Methylpropanoate <=> 2-Methylpropanoyl phosphate + ADP | cytoplasm | - | WP_000909683.1 | -
MMCOAH: (S)-Methylmalonyl-CoA hydrolase | Water + (S)-methylmalonyl-CoA(5-) <=> Methylmalonate + Coenzyme A + proton | cytoplasm | - | HPSH_RS04460 | -
MMSAD5: 3-Oxopropanoate:NADP+ oxidoreductase (decarboxylating, CoA-acetylating) | Coenzyme A + 3-oxopropanoate + Nicotinamide adenine dinucleotide phosphate <=> proton + Malonyl-CoA + Nicotinamide adenine dinucleotide phosphate - reduced | cytoplasm | - | HPSH_RS05785 or WP_000860909.1 | -
MALCOAPYRCT: Malonyl CoA pyruvate carboxytransferase | Malonyl-CoA + Pyruvate <=> Acetyl-CoA + Oxaloacetate | cytoplasm | - | WP_001124595.1 or HPSH_RS01795 | -
PYRCT: S 2 Methyl 3 oxopropanoyl CoA pyruvate carboxyltransferase | (S)-methylmalonyl-CoA(5-) + Pyruvate <=> Oxaloacetate + Propanoyl-CoA | cytoplasm | - | WP_001124595.1 or HPSH_RS01795 | -
PTA2: Phosphate acetyltransferase | hydrogenphosphate + Propanoyl-CoA => Coenzyme A + Propanoyl phosphate | cytoplasm | 2.3.1.8 | WP_001161806.1 or HPSH_RS04525 | -
PPAKr: Propionate kinase | ADP + Propanoyl phosphate <=> ATP + Propionate | cytoplasm | 2.7.2.1 | WP_000404836.1 or HPSH_RS04520 | -